Path2Models BMID000000141669: Reactions with no subsystem (part 5 of 6)
Organism: Geobacillus thermoglucosidasius (strain C56-YS93)
823 reactions and 621 genes.

520. MNXR62371_i
   H(+) + 8-oxo-GTP ⇌ GTP + hydroxyl  (intracellular)

521. MNXR22215_i
   2 Fe(2+) + 2 dioxygen ⇌ 2 Fe(3+) + 2 superoxide  (intracellular)

522. superoxide:superoxide oxidoreductase, EC 1.15.1.1
   2 H(+) + 2 superoxide ⇌ hydrogen peroxide + dioxygen  (intracellular)
   Genes: MetaCyc_GHH3_1256_MONOMER or MetaCyc_GHH3_1418_MONOMER

523. L-phenylalanine,tetrahydrobiopterin:oxygen oxidoreductase(4-hydroxylating), EC 1.14.16.1
   5,6,7,8-tetrahydrobiopterin + dioxygen + L-phenylalanine ⇌ 4a-hydroxytetrahydrobiopterin + L-tyrosine zwitterion  (intracellular)

524. R07465
   2-iminoacetate + C15815 + L-tyrosine zwitterion ⇌ 4-methyl-5-(2-phosphonatooxyethyl)thiazole(2-)  (intracellular)
   Genes: Geoth_3204

525. R07464
   4-methyl-5-(2-phosphonatooxyethyl)thiazole(2-) ⇌ C15815 + 1-deoxy-D-xylulose 5-phosphate(2-) + L-tyrosine zwitterion  (intracellular)
   Genes: Geoth_3204

526. MNXR62827_i, EC 1.13.11.-
   H(+) + 2-hydroxy-6-oxo-6-(2,3-dihydroxyphenyl)-hexa-2,4-dienoate ⇌ dioxygen + 2,2',3,3'-tetrahydroxybiphenyl  (intracellular)
   Genes: MetaCyc_GHH3_1721_MONOMER

527. MNXR22261_i, EC 1.4.3.19
   H(+) + 2-iminoacetate + hydrogen peroxide ⇌ glycine + dioxygen  (intracellular)
   Genes: MetaCyc_GHH3_3255_MONOMER

528. acetyl-phosphate ammonia:thioredoxin disulfide oxidoreductase(glycine-forming), EC 1.21.4.2
   H(+) + thioredoxin + glycine + phosphate ⇌ thioredoxin disulfide + NH4(+) + H2O + acetyl phosphate(2-)  (intracellular)

529. MNXR24226_i
   H(+) + NH4(+) ⇌ NH4(+)  (intracellular)

530. MNXR37249_i, EC 3.5.4.8
   H2O + 4-aminoimidazole ⇌ 2 H(+) + NH4(+) + 4-imidazolone  (intracellular)

531. MNXR37275_i, EC 3.5.2.-
   H(+) + H2O + 4-imidazolone ⇌ N-formimidoylglycine zwitterion  (intracellular)

532. MNXR61902_i, EC 3.5.1.44
   H2O + a [protein]-L-glutamine ⇌ NH4(+) + peptidyl-glutamate  (intracellular)
   Genes: MetaCyc_GHH3_2727_MONOMER or MetaCyc_GHH3_2723_MONOMER

533. MNXR63596_i, EC 1.8.4.11
   thioredoxin + a protein-L-methionine-(S)-S-oxide ⇌ thioredoxin disulfide + H2O + L-methionine zwitterion  (intracellular)
   Genes: MetaCyc_GHH3_2085_MONOMER

534. S-adenosyl-L-methionine:fluoride adenosyltransferase, EC 2.5.1.63
   5'-deoxy-5'-fluoroadenosine + L-methionine zwitterion ⇌ S-adenosyl-L-methionine + fluoride  (intracellular)

535. MNXR23702_i, EC 2.1.1.163
   H(+) + menaquinol-9 + S-adenosyl-L-homocysteine ⇌ S-adenosyl-L-methionine + demethylmenaquinol-9  (intracellular)
   Genes: MetaCyc_GHH3_1496_MONOMER

536. MNXR23774_i, EC 2.1.1.163
   H(+) + menaquinol-11 + S-adenosyl-L-homocysteine ⇌ S-adenosyl-L-methionine + demethylmenaquinol-11  (intracellular)
   Genes: MetaCyc_GHH3_1496_MONOMER

537. MNXR23778_i, EC 2.1.1.163
   H(+) + menaquinol-13 + S-adenosyl-L-homocysteine ⇌ S-adenosyl-L-methionine + demethylmenaquinol-13  (intracellular)
   Genes: MetaCyc_GHH3_1496_MONOMER

538. MNXR23775_i, EC 2.1.1.163
   H(+) + menaquinol-12 + S-adenosyl-L-homocysteine ⇌ S-adenosyl-L-methionine + demethylmenaquinol-12  (intracellular)
   Genes: MetaCyc_GHH3_1496_MONOMER

539. MNXR23690_i, EC 2.1.1.163
   H(+) + menaquinone-7 + S-adenosyl-L-homocysteine ⇌ demethylmenaquinone-7 + S-adenosyl-L-methionine  (intracellular)

540. 2'-Deoxyribonucleoside diphosphate:oxidized-thioredoxin 2'-oxidoreductase, EC 1.17.4.1
   thioredoxin + ribonucleoside diphosphate ⇌ thioredoxin disulfide + H2O + 2'-deoxyribonucleoside diphosphate  (intracellular)
   Genes: MetaCyc_GHH3_3269_MONOMER or MetaCyc_GHH3_3270_MONOMER

541. MNXR64198_i
   thioredoxin ⇌ thioredoxin disulfide + 2 e(-)  (intracellular)

542. MNXR21314_i, EC 1.13.11.2
   H(+) + 2-hydroxy-6-oxohepta-2,4-dienoate ⇌ 3-methylcatechol + dioxygen  (intracellular)
   Genes: MetaCyc_GHH3_548_MONOMER or MetaCyc_GHH3_1721_MONOMER or MetaCyc_GHH3_1998_MONOMER

543. MNXR63548_i, EC 1.14.14.9
   H(+) + H2O + (3,4-dihydroxyphenyl)acetate + FAD ⇌ H(+) + FADH2 + dioxygen + 4-hydroxyphenylacetate  (intracellular)
   Genes: MetaCyc_GHH3_1717_MONOMER

544. MNXR22886_i, EC 4.1.1.72
   H(+) + 3-methyl-2-oxobutanoate ⇌ CO(2) + isobutyraldehyde  (intracellular)
   Genes: MetaCyc_GHH3_1015_MONOMER

545. MNXR3069_i, EC 1.1.1.42
   D-threo-isocitrate(3-) + NADP(+) ⇌ CO(2) + 2-oxoglutarate + NADPH  (intracellular)
   Genes: MetaCyc_GHH3_938_MONOMER

546. MNXR62047_i, EC 2.3.1.74
   3 H(+) + 4-coumaroyl-CoA + 3 malonyl-CoA ⇌ 4 CoA + 2',4,4',6'-tetrahydroxychalcone + 3 CO(2)  (intracellular)
   Genes: MetaCyc_GHH3_1777_MONOMER

547. R03758, EC 1.1.1.103
   2 H(+) + L-2-amino-3-oxobutanoate ⇌ ammonioacetone + CO(2)  (intracellular)

548. MNXR11510_i, EC 6.3.4.6
   2 H(+) + urea-1-carboxylate + ADP + phosphate ⇌ urea + CO(2) + H2O + ATP  (intracellular)
   Genes: MetaCyc_GHH3_1713_MONOMER

549. MNXR22554_i, EC 3.5.3.1
   H(+) + urea + L-canaline ⇌ L-canavanine + H2O  (intracellular)
   Genes: MetaCyc_GHH3_3537_MONOMER or MetaCyc_GHH3_192_MONOMER

550. MNXR62056_i, EC 2.8.3.2
   succinate(2-) + oxalyl-CoA(5-) ⇌ oxalate(2-) + succinyl-CoA  (intracellular)

551. MNXR64187_i, EC 6.2.1.5
   ADP + phosphate + succinyl-CoA ⇌ CoA + succinate(2-) + ATP  (intracellular)
   Genes: MetaCyc_GHH3_2761_MONOMER or MetaCyc_GHH3_2762_MONOMER

552. MNXR64155_i, EC 2.8.3.5
   acetoacetate + succinyl-CoA ⇌ succinate(2-) + acetoacetyl-CoA  (intracellular)

553. MNXR61851_i, EC 2.3.1.9
   CoA + acetoacetyl-CoA ⇌ 2 acetyl-CoA(4-)  (intracellular)
   Genes: MetaCyc_GHH3_2393_MONOMER or MetaCyc_GHH3_3937_MONOMER

554. MNXR63113_i, EC 2.3.1.16
   CoA + 3-oxodecanoyl-CoA ⇌ acetyl-CoA(4-) + octanoyl-CoA(4-)  (intracellular)

555. MNXR21332_i, EC 2.3.1.16
   CoA + 4-hydroxybenzoyl-acetyl-CoA ⇌ acetyl-CoA(4-) + 4-hydroxybenzoyl-CoA(4-)  (intracellular)
   Genes: MetaCyc_GHH3_578_MONOMER or MetaCyc_GHH3_2625_MONOMER

556. MNXR62627_i, EC 2.3.1.16
   CoA + 3-oxohexanoyl-CoA ⇌ acetyl-CoA(4-) + butanoyl-CoA  (intracellular)

557. MNXR63950_i, EC 2.3.1.16, 2.3.1.n11
   CoA + 3-oxo-5,6-dehydrosuberyl-CoA ⇌ acetyl-CoA(4-) + 2,3-dehydroadipyl-CoA  (intracellular)
   Genes: MetaCyc_GHH3_1631_MONOMER

558. MNXR63951_i, EC 4.2.1.17
   H2O + 2,3-dehydroadipyl-CoA ⇌ 3-hydroxyadipyl-CoA  (intracellular)
   Genes: MetaCyc_GHH3_1627_MONOMER or MetaCyc_GHH3_1628_MONOMER or MetaCyc_GHH3_2336_MONOMER or MetaCyc_GHH3_2858_MONOMER or MetaCyc_GHH3_984_MONOMER

559. MNXR55229_i
   3 H(+) + acetyl-CoA(4-) + 3-hydroxyadipyl-CoA ⇌ CoA + 2-[(1R,6S)-1,6-dihydroxycyclohexa-2,4-dien-1-yl]acetyl-coA + 2 H2O  (intracellular)
   Genes: MetaCyc_GHH3_1627_MONOMER or MetaCyc_GHH3_1628_MONOMER or MetaCyc_GHH3_2336_MONOMER or MetaCyc_GHH3_2858_MONOMER

560. MNXR22325_i, EC 2.3.1.16
   CoA + 3,22-dioxochol-4-en-24-oyl-CoA ⇌ acetyl-CoA(4-) + 3-oxo-23,24-bisnorchol-4-en-22-oyl-CoA  (intracellular)
   Genes: MetaCyc_GHH3_578_MONOMER or MetaCyc_GHH3_2625_MONOMER

561. MNXR62028_i, EC 2.3.1.9
   CoA + 2-methylacetoacetyl-CoA(4-) ⇌ acetyl-CoA(4-) + propanoyl-CoA  (intracellular)
   Genes: MetaCyc_GHH3_2393_MONOMER or MetaCyc_GHH3_3937_MONOMER

562. MNXR62625_i, EC 2.3.1.9
   CoA + β-ketovaleryl-CoA ⇌ acetyl-CoA(4-) + propanoyl-CoA  (intracellular)
   Genes: MetaCyc_GHH3_2393_MONOMER or MetaCyc_GHH3_3937_MONOMER

563. MNXR62082_i, EC 2.3.1.-
   phosphate + propanoyl-CoA ⇌ CoA + propanoyl phosphate  (intracellular)
   Genes: MetaCyc_GHH3_2782_MONOMER

564. MNXR22346_i, EC 3.1.2.-
   H2O + 3-[(3aS,4S,5R,7aS)-5-hydroxy-7a-methyl-1-oxo-octahydro-1H-inden-4-yl]-3-oxopropanoyl-CoA ⇌ H(+) + 3-[(3aS,4S,5R,7aS)-5-hydroxy-7a-methyl-1-oxo-octahydro-1H-indene-4-carboxylate + acetyl-CoA(4-)  (intracellular)

565. MNXR21359_i
   acetyl-CoA(4-) + benzaldehyde ⇌ 3-hydroxy-3-phenylpropionyl-CoA  (intracellular)

566. MNXR22491_i
   H2O + (E)-cinnamoyl-CoA(4-) ⇌ 3-hydroxy-3-phenylpropionyl-CoA  (intracellular)

567. acetyl-CoA:phosphinothricin N-acetyltransferase, EC 2.3.1.183
   H(+) + CoA + N-acetylphosphinatothricinate(2-) ⇌ acetyl-CoA(4-) + phosphinothricin(1-)  (intracellular)
   Genes: MetaCyc_GHH3_664_MONOMER

568. MNXR19372_i, EC 2.3.1.128
   CoA + a ribosomal protein-N-acetyl-L-alanine ⇌ acetyl-CoA(4-) + a ribosomal protein-L-alanine  (intracellular)
   Genes: MetaCyc_GHH3_3769_MONOMER

569. MNXR63875_i, EC 6.4.1.2
   a biotinylated [BCCP dimer] + malonyl-CoA ⇌ a carboxylated-biotinylated [BCCP dimer] + acetyl-CoA(4-)  (intracellular)
   Genes: MetaCyc_GHH3_930_MONOMER or MetaCyc_GHH3_931_MONOMER

570. MNXR20687_i
   acetoacetate + L-3-aminobutanoyl-CoA(3-) ⇌ acetyl-CoA(4-) + (5S)-5-amino-3-oxohexanoic acid zwitterion  (intracellular)

571. MNXR61623_i, EC 2.8.3.9
   acetoacetate + butanoyl-CoA ⇌ butyrate + acetoacetyl-CoA  (intracellular)

572. MNXR63284_i, EC 1.1.1.36
   H(+) + NADPH + acetoacetyl-CoA ⇌ (R)-3-hydroxybutanoyl-CoA(4-) + NADP(+)  (intracellular)
   Genes: MetaCyc_GHH3_2780_MONOMER

573. lactaldehyde:NADP+ oxidoreductase, EC 1.1.1.283
   H(+) + methylglyoxal + NADPH ⇌ lactaldehyde + NADP(+)  (intracellular)
   Genes: MetaCyc_GHH3_3350_MONOMER

574. MNXR24381_i, EC 1.3.1.-
   a (1'-hydroxy-3',5'-dioxo-2'-(3''-oxobutanoyl)cyclohexyl)-3,5-dioxohexanethioate-[PKS-acp] + NADPH ⇌ a (1',5'-dihydroxy-3'-oxo-2'-(3''-oxobutanoyl)cyclohexyl)-3,5-dioxohexanethioate-[PKS-acp] + NADP(+)  (intracellular)
   Genes: MetaCyc_GHH3_1383_MONOMER or MetaCyc_GHH3_2237_MONOMER

575. CoA:NADP+ oxidoreductase, EC 1.8.1.14
   H(+) + CoA-disulfide + NADPH ⇌ 2 CoA + NADP(+)  (intracellular)
   Genes: MetaCyc_GHH3_3281_MONOMER

576. MNXR32099_i, EC 1.3.1.54
   H(+) + NADPH + precorrin-6A ⇌ NADP(+) + precorrin-6B  (intracellular)
   Genes: MetaCyc_GHH3_2225_MONOMER

577. trans-1,2-dihydrobenzene-1,2-diol:NADP+ oxidoreductase, EC 1.3.1.20
   (1R,2R)-cyclohexa-3,5-diene-1,2-diol + NADP(+) ⇌ H(+) + catechol + NADPH  (intracellular)
   Genes: MetaCyc_GHH3_255_MONOMER

578. MNXR20300_i, EC 1.3.1.34
   H(+) + trans-Δ2, cis-Δ4-decadienoyl-CoA + NADPH ⇌ NADP(+) + trans-dec-2-enoyl-CoA  (intracellular)
   Genes: MetaCyc_GHH3_2927_MONOMER

579. MNXR22954_i, EC 1.3.1.34
   H(+) + NADP(+) + a trans-3-enoyl-CoA ⇌ a 2-trans-4-cis-dienoyl-CoA + NADPH  (intracellular)
   Genes: MetaCyc_GHH3_2927_MONOMER

580. MNXR22202_i, EC 1.3.1.34
   NADPH + a trans-2,trans-4-dienoyl-CoA ⇌ NADP(+) + a trans-3-enoyl-CoA  (intracellular)
   Genes: MetaCyc_GHH3_2927_MONOMER

581. MNXR22990_i, EC 1.3.1.34
   H(+) + NADPH + a trans-2,trans-4-dienoyl-CoA ⇌ a trans-2-enoyl-CoA + NADP(+)  (intracellular)
   Genes: MetaCyc_GHH3_2927_MONOMER

582. MNXR20332_i, EC 5.3.3.8
   a cis-3-enoyl-CoA ⇌ a trans-2-enoyl-CoA  (intracellular)

583. MNXR22911_i, EC 4.2.1.119
   H2O + a trans-2-enoyl-CoA ⇌ a (3R)-3-hydroxyacyl-CoA  (intracellular)
   Genes: MetaCyc_GHH3_1627_MONOMER or MetaCyc_GHH3_1628_MONOMER or MetaCyc_GHH3_2336_MONOMER or MetaCyc_GHH3_2858_MONOMER

584. MNXR22956_i, EC 4.2.1.17
   a cis-2-enoyl-CoA + H2O ⇌ a (3R)-3-hydroxyacyl-CoA  (intracellular)
   Genes: MetaCyc_GHH3_1627_MONOMER or MetaCyc_GHH3_1628_MONOMER or MetaCyc_GHH3_2336_MONOMER or MetaCyc_GHH3_2858_MONOMER or MetaCyc_GHH3_984_MONOMER

585. MNXR62701_i
   H(+) + NADPH + selenodiglutathione(2-) ⇌ H(+) + NADP(+) + glutathione + glutathioselenol(1-)  (intracellular)

586. MNXR62703_i
   H(+) + NADPH + glutathioselenol(1-) ⇌ NADP(+) + glutathione + hydrogen selenide  (intracellular)

587. MNXR23659_i, EC 2.3.2.2
   hypoglycin A + glutathione ⇌ hypoglycin B + L-cysteinylglycine  (intracellular)
   Genes: MetaCyc_GHH3_3877_MONOMER

588. MNXR62674_i, EC 1.8.4.9
   3 H(+) + selenous acid + AMP + glutathione disulfide(2-) ⇌ 2 H(+) + adenosine 5'-phosphoselenate + 2 glutathione  (intracellular)

589. MNXR3146_i, EC 1.1.1.86
   H(+) + (S)-2-hydroxy-2-ethyl-3-oxobutanoate + NADPH ⇌ (2R,3R)-2,3-dihydroxy-3-methylpentanoate + NADP(+)  (intracellular)
   Genes: MetaCyc_GHH3_1017_MONOMER

590. MNXR37828_i, EC 1.14.13.-
   3 H(+) + NADP(+) + divinyl protochlorophyllide a ⇌ NADPH + 131-oxo-magnesium-protoporphyrin IX 13-monomethyl ester  (intracellular)

591. MNXR37827_i, EC 1.14.13.-
   3 H(+) + NADP(+) + 131-oxo-magnesium-protoporphyrin IX 13-monomethyl ester ⇌ NADPH + 131-hydroxy-magnesium-protoporphyrin IX 13-monomethyl ester  (intracellular)

592. MNXR52397_i, EC 1.14.13.-
   H2O + NADPH + magnesium-protoporphyrin IX 13-monomethyl ester ⇌ 3 H(+) + NADP(+) + 131-hydroxy-magnesium-protoporphyrin IX 13-monomethyl ester  (intracellular)

593. RXN-14050
   1-pyrroline-3-hydroxy-5-carboxylate + NADP(+) + 2 H2O ⇌ NADPH + H(+) + 4-hydroxy-L-glutamate: C5H8NO5  (intracellular)
   Genes: MetaCyc_GHH3_4061_MONOMER or MetaCyc_GHH3_3704_MONOMER

594. MNXR5632_i, EC 1.1.1.-, 1.1.1.42
   H(+) + oxalatosuccinate(3-) + NADPH ⇌ D-threo-isocitrate(3-) + NADP(+)  (intracellular)
   Genes: MetaCyc_GHH3_938_MONOMER

595. MNXR444_i, EC 4.2.1.3
   H2O + cis-aconitate(3-) ⇌ D-threo-isocitrate(3-)  (intracellular)
   Genes: MetaCyc_GHH3_2600_MONOMER

596. RXN-14047
   citrate ⇌ D-threo-isocitrate(3-)  (intracellular)
   Genes: MetaCyc_GHH3_2600_MONOMER

597. RXN-14014
   (4S)-4-hydroxy-2,3,4,5-tetrahydro-(2S)-dipicolinate + NADPH + H(+) ⇌ (S)-2,3,4,5-tetrahydrodipicolinate(2-) + NADP(+) + H2O  (intracellular)
   Genes: MetaCyc_GHH3_1523_MONOMER

598. MNXR61881_i, EC 1.1.1.91
   H(+) + an aromatic aldehyde + NADPH ⇌ phenol + NADP(+)  (intracellular)
   Genes: MetaCyc_GHH3_2379_MONOMER

599. aryl-sulfate sulfohydrolase, EC 3.1.6.1
   H(+) + phenol + sulfate ⇌ aryl sulfate + H2O  (intracellular)
   Genes: MetaCyc_GHH3_241_MONOMER or MetaCyc_GHH3_995_MONOMER

600. MNXR63883_i, EC 1.1.1.91
   H(+) + NADPH + 4-nitrobenzaldehyde ⇌ NADP(+) + 4-nitrobenzyl alcohol  (intracellular)

601. O3-Acetyl-L-serine acetate-lyase (adding hydrogen sulfide), EC 2.5.1.47
   2 H(+) + acetate + L-selenocysteine zwitterion ⇌ H(+) + O-acetyl-L-serine zwitterion + hydrogen selenide  (intracellular)
   Genes: MetaCyc_GHH3_81_MONOMER or MetaCyc_GHH3_1133_MONOMER or MetaCyc_GHH3_1751_MONOMER or MetaCyc_GHH3_3653_MONOMER

602. MNXR61848_i, EC 6.2.1.16
   diphosphate(3-) + AMP + acetoacetyl-CoA ⇌ CoA + acetoacetate + ATP  (intracellular)
   Genes: MetaCyc_GHH3_1683_MONOMER

603. MNXR2041_i, EC 6.2.1.2, 6.2.1.3
   diphosphate(3-) + AMP + octanoyl-CoA(4-) ⇌ CoA + ATP + octanoate  (intracellular)

604. MNXR22393_i
   3 H(+) + L-threonate + oxalate(2-) ⇌ hydrogen peroxide + dehydroascorbate (bicyclic form)  (intracellular)

605. MNXR22392_i
   H(+) + H2O + L-dehydroascorbate ⇌ dehydroascorbate (bicyclic form)  (intracellular)

606. MNXR22397_i
   3 H(+) + cyclic-2,3-O-oxalyl-L-threonate ⇌ dehydroascorbate (bicyclic form)  (intracellular)

607. MNXR22391_i
   H(+) + 2,3-diketogulonate ⇌ dehydroascorbate (bicyclic form)  (intracellular)

608. 2-Acetolactate pyruvate-lyase (carboxylating), EC 2.2.1.6
   pyruvate + 2-Hydroxyethyl-ThPP ⇌ H(+) + 2-acetyllactate + Thiamine diphosphate  (intracellular)
   Genes: Geoth_0979 or Geoth_0980 or Geoth_3495

609. MNXR57101_i, EC 2.7.6.2
   H(+) + AMP + Thiamine diphosphate ⇌ ATP + thiamine(1+)  (intracellular)
   Genes: MetaCyc_GHH3_2789_MONOMER

610. MNXR5047_i, EC 3.1.3.2
   H2O + thiamine(1+) monophosphate(2-) ⇌ thiamine(1+) + phosphate  (intracellular)
   Genes: MetaCyc_GHH3_3526_MONOMER

611. ATP:2,3-dihydroxybenzoate adenylyltransferase, EC 2.7.7.58
   H(+) + ATP + 2,3-dihydroxybenzoate ⇌ diphosphate(3-) + 2,3-dihydroxybenzoyl 5'-adenylate(1-)  (intracellular)
   Genes: MetaCyc_GHH3_209_MONOMER

612. MNXR21147_i
   AMP + 2,3-dihydroxybenzoate-VibB ⇌ 2,3-dihydroxybenzoyl 5'-adenylate(1-) + a VibB aryl-carrier protein  (intracellular)

613. MNXR21145_i
   2 H2O + dihydroxyphenyl-5-methyloxazoline-VibF + a VibB aryl-carrier protein ⇌ L-threonine zwitterion + 2,3-dihydroxybenzoate-VibB + a NRPS VibF  (intracellular)

614. MNXR21146_i
   bis(3-azaniumylpropyl)azanium + 2,3-dihydroxybenzoate-VibB ⇌ norspermidine-2,3-dihydroxybenzoate + H2O + a VibB aryl-carrier protein  (intracellular)

615. MNXR21148_i
   norspermidine-2,3-dihydroxybenzoate + dihydroxyphenyl-5-methyloxazoline-VibF ⇌ dihydroxyphenyl-5-methyloxazoline-norspermidine-2,3-dihydroxybenzoate + a NRPS VibF  (intracellular)

616. MNXR21149_i
   vibriobactin + a NRPS VibF ⇌ dihydroxyphenyl-5-methyloxazoline-norspermidine-2,3-dihydroxybenzoate + dihydroxyphenyl-5-methyloxazoline-VibF  (intracellular)

617. fluoroacetaldehyde:L-threonine aldehydetransferase, EC 2.2.1.8
   4-fluoro-L-threonine zwitterion + acetaldehyde ⇌ L-threonine zwitterion + fluoroacetaldehyde  (intracellular)

618. MNXR64146_i, EC 6.2.1.-
   diphosphate(3-) + AMP + a (R)-2-hydroxy straight chain 2,3,4-saturated fatty acyl CoA ⇌ CoA + ATP + a (R)-2-hydroxy straight chain 2,3,4-saturated fatty acid  (intracellular)

619. MNXR20434_i, EC 2.7.7.42
   ATP + a glutamine synthase ⇌ diphosphate(3-) + adenylyl-glutamine synthase  (intracellular)
   Genes: MetaCyc_GHH3_1971_MONOMER

620. MNXR21418_i, EC 2.7.7.80
   a carboxy-adenylated small subunit of molybdopterin synthase + diphosphate(3-) ⇌ a small subunit of molybdopterin synthase + ATP  (intracellular)

621. MNXR63502_i, EC 2.7.7.75
   H(+) + ATP + molybdopterin(3-) ⇌ diphosphate(3-) + adenylyl-molybdopterin  (intracellular)
   Genes: MetaCyc_GHH3_3128_MONOMER

622. adenylyl-molybdopterin:molybdate molybdate transferase (AMP-forming), EC 2.10.1.1
   H(+) + molybdic acid + adenylyl-molybdopterin ⇌ 3 H(+) + AMP + H2O + MoO2-molybdopterin cofactor  (intracellular)
   Genes: MetaCyc_GHH3_3128_MONOMER

623. MNXR63860_i, EC 2.7.7.77
   H(+) + MoO2-molybdopterin cofactor + GTP ⇌ diphosphate(3-) + Mo(VI)-molybdopterin guanine dinucleotide  (intracellular)
   Genes: MetaCyc_GHH3_3127_MONOMER or MetaCyc_GHH3_3136_MONOMER

624. MNXR55347_i, EC 6.2.1.3
   diphosphate(3-) + AMP + α-linolenoyl-CoA ⇌ CoA + ATP + alpha-linolenate  (intracellular)
   Genes: MetaCyc_GHH3_982_MONOMER or MetaCyc_GHH3_1731_MONOMER or MetaCyc_GHH3_1828_MONOMER or MetaCyc_GHH3_2627_MONOMER or MetaCyc_GHH3_3209_MONOMER

625. MNXR62726_i, EC 6.2.1.3
   diphosphate(3-) + AMP + eicosapentaenoyl-CoA ⇌ CoA + all-cis-5,8,11,14,17-icosapentaenoate + ATP  (intracellular)
   Genes: MetaCyc_GHH3_982_MONOMER or MetaCyc_GHH3_1731_MONOMER or MetaCyc_GHH3_1828_MONOMER or MetaCyc_GHH3_2627_MONOMER or MetaCyc_GHH3_3209_MONOMER

626. MNXR1994_i, EC 6.2.1.3
   caprate + CoA + ATP ⇌ diphosphate(3-) + AMP + decanoyl-CoA  (intracellular)

627. RXN66-483
   a 2-methyl branched 2,3,4-saturated fatty acid: + CoA + ATP ⇌ a 2-methyl branched 2,3,4-saturated fatty acyl-CoA: + diphosphate(3-) + AMP  (intracellular)

628. MNXR2015_i, EC 6.2.1.3
   diphosphate(3-) + AMP + linoleoyl-CoA(4-) ⇌ CoA + linoleate + ATP  (intracellular)
   Genes: MetaCyc_GHH3_982_MONOMER or MetaCyc_GHH3_1731_MONOMER or MetaCyc_GHH3_1828_MONOMER or MetaCyc_GHH3_2627_MONOMER or MetaCyc_GHH3_3209_MONOMER

629. MNXR64141_i, EC 6.2.1.-
   diphosphate(3-) + AMP + a 3-methyl-branched 2,3,4-saturated fatty acyl-CoA ⇌ CoA + ATP + a 3-methyl-branched 2,3,4-saturated fatty acid  (intracellular)

630. MNXR22988_i, EC 6.2.1.3
   diphosphate(3-) + AMP + acyl-CoA ⇌ CoA + ATP + oleate  (intracellular)
   Genes: MetaCyc_GHH3_982_MONOMER or MetaCyc_GHH3_1731_MONOMER or MetaCyc_GHH3_1828_MONOMER or MetaCyc_GHH3_2627_MONOMER or MetaCyc_GHH3_3209_MONOMER

631. MNXR22237_i, EC 3.1.1.1
   H2O + an all-trans-retinyl ester ⇌ oleate + all-trans-retinol  (intracellular)
   Genes: MetaCyc_GHH3_3112_MONOMER or MetaCyc_GHH3_3799_MONOMER or MetaCyc_GHH3_467_MONOMER

632. MNXR2010_i, EC 6.2.1.3
   diphosphate(3-) + AMP + oleoyl-CoA(4-) ⇌ CoA + ATP + oleate  (intracellular)
   Genes: MetaCyc_GHH3_982_MONOMER or MetaCyc_GHH3_1731_MONOMER or MetaCyc_GHH3_1828_MONOMER or MetaCyc_GHH3_2627_MONOMER or MetaCyc_GHH3_3209_MONOMER

633. MNXR55353_i, EC 6.2.1.3
   diphosphate(3-) + (Z)-15-tetracosenoyl-CoA + AMP ⇌ CoA + ATP + nervonate  (intracellular)
   Genes: MetaCyc_GHH3_982_MONOMER or MetaCyc_GHH3_1731_MONOMER or MetaCyc_GHH3_1828_MONOMER or MetaCyc_GHH3_2627_MONOMER or MetaCyc_GHH3_3209_MONOMER

634. RXN66-480
   phytenate: C20H37O2 + ATP + CoA ⇌ phytenoyl-CoA: C41H68N7O17P3S + AMP + diphosphate(3-)  (intracellular)
   Genes: MetaCyc_GHH3_982_MONOMER or MetaCyc_GHH3_1731_MONOMER or MetaCyc_GHH3_1828_MONOMER or MetaCyc_GHH3_2627_MONOMER or MetaCyc_GHH3_3209_MONOMER

635. RXN66-484
   pristanate + CoA + ATP ⇌ pristanoyl-CoA + diphosphate(3-) + AMP  (intracellular)

636. MNXR22341_i, EC 6.2.1.3
   diphosphate(3-) + AMP + 3-[(3aS,4S,7aS)-7a-methyl-1,5-dioxo-octahydro-1H-inden-4-yl]propanoyl-CoA ⇌ CoA + ATP + 9,17-dioxo-1,2,3,4,10,19-hexanorandrostan-5-oate  (intracellular)
   Genes: MetaCyc_GHH3_982_MONOMER or MetaCyc_GHH3_1731_MONOMER or MetaCyc_GHH3_1828_MONOMER or MetaCyc_GHH3_2627_MONOMER or MetaCyc_GHH3_3209_MONOMER

637. MNXR62670_i, EC 6.2.1.3
   2 H(+) + 3-oxocholest-4-en-26-oate + CoA + ATP ⇌ diphosphate(3-) + AMP + 3-oxocholest-4-en-26-oyl-CoA  (intracellular)
   Genes: MetaCyc_GHH3_982_MONOMER or MetaCyc_GHH3_1731_MONOMER or MetaCyc_GHH3_1828_MONOMER or MetaCyc_GHH3_2627_MONOMER or MetaCyc_GHH3_3209_MONOMER

638. NTP phosphohydrolase, EC 3.6.1.15, 3.6.4.13
   H2O + ribonucleoside triphosphate ⇌ 2 H(+) + ribonucleoside diphosphate + phosphate  (intracellular)
   Genes: MetaCyc_GHH3_773_MONOMER or MetaCyc_GHH3_1011_MONOMER

639. MNXR61617_i, EC 2.7.8.6
   UMP(2-) + α-D-galactosyl-diphosphoundecaprenol ⇌ ditrans,octacis-undecaprenyl phosphate + UDP-alpha-D-galactose  (intracellular)
   Genes: MetaCyc_GHH3_325_MONOMER

640. UDP-N-acetyl-D-glucosamine:undecaprenyl-phosphate N-acetyl-D-glucosamine phosphotransferase, EC 2.7.8.33
   UDP-N-acetyl-alpha-D-glucosamine(2-) + ditrans,octacis-undecaprenyl phosphate ⇌ N-acetyl-D-glucosaminyldiphospho-ditrans,octacis-undecaprenol + UMP(2-)  (intracellular)
   Genes: MetaCyc_GHH3_368_MONOMER

641. RXN-14025
   UMP(2-) + H2O ⇌ uridine + phosphate  (intracellular)
   Genes: MetaCyc_GHH3_2164_MONOMER

642. MNXR37391_i, EC 2.7.8.13
   ditrans,octacis-undecaprenyl phosphate + UDP-N-acetylmuramoyl-L-alanyl-γ-D-glutamyl-L-lysyl-D-alanine ⇌ N-acetylmuramoyl-L-alanyl-γ-D-glutamyl-L-lysyl- D-alanyl-diphosphoundecaprenol + UMP(2-)  (intracellular)
   Genes: MetaCyc_GHH3_2847_MONOMER

643. MNXR62354_i, EC 2.4.1.227
   H(+) + N-acetylmuramoyl-L-alanyl-D-glutamyl-L-lysyl-D-alanine-diphosphoundecaprenyl-N-acetylglucosamine + UDP ⇌ N-acetylmuramoyl-L-alanyl-γ-D-glutamyl-L-lysyl- D-alanyl-diphosphoundecaprenol + UDP-N-acetyl-alpha-D-glucosamine(2-)  (intracellular)
   Genes: MetaCyc_GHH3_3805_MONOMER

644. MNXR36198_i, EC 2.7.8.13
   UDP-N-acetylmuramoyl-L-alanyl-gamma-D-glutamyl-L-lysyl-D-alanyl-D-alanine(3-) + ditrans,octacis-undecaprenyl phosphate ⇌ undecaprenyldiphosphonato-N-acetylmuramoyl-L-alanyl-D-gamma-glutamyl-L-lysyl-D-alanyl-D-alanine + UMP(2-)  (intracellular)
   Genes: MetaCyc_GHH3_2847_MONOMER

645. UDP-N-acetyl-D-mannosamine:N-acetyl-beta-D-glucosaminyldiphosphoundecaprenol beta-1,4-N-acetylmannosaminyltransferase, EC 2.4.1.187
   H(+) + UDP + N-acetyl-beta-D-mannosaminyl-(1->4)-N-acetyl-D-glucosaminyl undecaprenyl diphosphate ⇌ N-acetyl-D-glucosaminyldiphospho-ditrans,octacis-undecaprenol + UDP-N-acetyl-alpha-D-mannosamine  (intracellular)
   Genes: MetaCyc_GHH3_303_MONOMER

646. MNXR64195_i, EC 2.7.8.-
   a prenyl-P-P-GlcNAc-ManNAc-P-Gro-(P-Gro)m-(Glc)n + peptidoglycan ⇌ a peptidoglycan-P-GlcNAc-ManNAc-P-Gro-(P-Gro)m(Glc)n + ditrans,octacis-undecaprenyl phosphate  (intracellular)

647. MNXR21181_i
   4 H2O + 2 a peptidoglycan dimer (mycobacteria) ⇌ H(+) + a peptidoglycan with L,D cross-links (mycobacteria) + 4 D-alanine zwitterion + ω, mono-trans,octa-cis-decaprenyl diphosphate  (intracellular)

648. MNXR62356_i, EC 3.4.16.-
   H(+) + a peptidoglycan tetramer with L,D cross-links (L-lys-D-Asn-L-Lys) + 4 D-alanine zwitterion + Undecaprenyl diphosphate ⇌ 2 a peptidoglycan dimer (tetrapeptide) + 3 H2O  (intracellular)

649. MNXR35070_i, EC 3.4.17.14
   D-alanine zwitterion + UDP-N-acetylmuramoyl-L-alanyl-γ-D-glutamyl-L-lysyl-D-alanine ⇌ UDP-N-acetylmuramoyl-L-alanyl-gamma-D-glutamyl-L-lysyl-D-alanyl-D-alanine(3-) + H2O  (intracellular)

650. MNXR26369_i, EC 6.3.2.10
   H(+) + UDP-N-acetylmuramoyl-L-alanyl-gamma-D-glutamyl-L-lysyl-D-alanyl-D-alanine(3-) + ADP + phosphate ⇌ ATP + D-alanyl-D-alanine + UDP-N-acetylmuramoyl-L-alanyl-D-gamma-glutamyl-L-lysine(3-)  (intracellular)
   Genes: MetaCyc_GHH3_3800_MONOMER

651. MNXR61525_i, EC 2.4.1.129
   undecaprenyldiphosphonato-N-acetyl-(N-acetylglucosaminyl)muramoyl-L-alanyl-gamma-D-glutamyl-L-lysyl-D-alanyl-D-alanine + peptidoglycan ⇌ peptidoglycan + Undecaprenyl diphosphate  (intracellular)
   Genes: MetaCyc_GHH3_891_MONOMER or MetaCyc_GHH3_1128_MONOMER or MetaCyc_GHH3_1540_MONOMER or MetaCyc_GHH3_2850_MONOMER or MetaCyc_GHH3_2851_MONOMER or MetaCyc_GHH3_3945_MONOMER

652. MNXR61806_i, EC 3.4.24.32, 3.5.1.28
   H2O + peptidoglycan ⇌ N-acetylmuramate + a peptide  (intracellular)
   Genes: MetaCyc_GHH3_173_MONOMER or MetaCyc_GHH3_3835_MONOMER

653. MNXR61801_i, EC 3.4.23.43
   a cleaved type IV prepillin + a peptide ⇌ a type IV prepillin  (intracellular)
   Genes: MetaCyc_GHH3_1051_MONOMER

654. MNXR61786_i, EC 3.4.21.89
   H2O + a peptide with a leader sequence ⇌ a leader sequence + a peptide  (intracellular)
   Genes: MetaCyc_GHH3_2204_MONOMER or MetaCyc_GHH3_2767_MONOMER or MetaCyc_GHH3_3197_MONOMER

655. MNXR61748_i, EC 3.4.11.7
   a peptide + L-glutamate ⇌ a L-glutamyl peptide + H2O  (intracellular)
   Genes: MetaCyc_GHH3_875_MONOMER

656. MNXR63920_i, EC 2.4.1.129
   H(+) + a peptidoglycan dimer (meso-diaminopimelate containing) + Undecaprenyl diphosphate ⇌ 2 N-acetylmuramoyl-L-alanyl-D-glutamyl-meso-2,6-diaminopimelyl-D-alanyl-D-alanine-diphosphoundecaprenyl-N-acetylglucosamine  (intracellular)
   Genes: MetaCyc_GHH3_891_MONOMER or MetaCyc_GHH3_1128_MONOMER or MetaCyc_GHH3_1540_MONOMER or MetaCyc_GHH3_2850_MONOMER or MetaCyc_GHH3_2851_MONOMER or MetaCyc_GHH3_3945_MONOMER

657. MNXR37108_i, EC 6.3.2.17
   a tetrahydrofolate-glutamate + ATP + L-glutamate ⇌ a tetrahydrofolate-glutamate + ADP + phosphate  (intracellular)
   Genes: MetaCyc_GHH3_1039_MONOMER

658. MNXR37935_i, EC 6.3.2.17
   a 5,10-methylene-tetrahydrofolate + ATP + L-glutamate ⇌ a 5,10-methylene-tetrahydrofolate + ADP + phosphate  (intracellular)
   Genes: MetaCyc_GHH3_1039_MONOMER

659. MNXR22800_i
   2 a biotinylated [BCCP monomer] ⇌ a biotinylated [BCCP dimer]  (intracellular)

660. MNXR61613_i, EC 2.7.3.9
   pyruvate + 3'-phospho-L-histidine ⇌ a [protein]-L-histidine + phosphoenolpyruvate  (intracellular)
   Genes: MetaCyc_GHH3_2947_MONOMER

661. MNXR62005_i, EC 2.7.1.69
   3'-phospho-L-histidine + alpha-lactose ⇌ lactose 6-phosphate + a [protein]-L-histidine  (intracellular)
   Genes: MetaCyc_GHH3_1431_MONOMER or MetaCyc_GHH3_2095_MONOMER or MetaCyc_GHH3_2276_MONOMER or MetaCyc_GHH3_2278_MONOMER or MetaCyc_GHH3_2373_MONOMER or MetaCyc_GHH3_2374_MONOMER or MetaCyc_GHH3_2389_MONOMER or MetaCyc_GHH3_3971_MONOMER

662. MNXR61950_i, EC 2.7.1.69
   H2O + a [protein]-L-histidine + D-fructofuranose 1-phosphate(2-) ⇌ keto-D-fructose + 3'-phospho-L-histidine  (intracellular)
   Genes: MetaCyc_GHH3_1431_MONOMER or MetaCyc_GHH3_2095_MONOMER or MetaCyc_GHH3_2276_MONOMER or MetaCyc_GHH3_2278_MONOMER or MetaCyc_GHH3_2373_MONOMER or MetaCyc_GHH3_2374_MONOMER or MetaCyc_GHH3_2389_MONOMER or MetaCyc_GHH3_3971_MONOMER

663. MNXR61962_i, EC 5.3.1.5
   D-glucopyranose ⇌ keto-D-fructose  (intracellular)
   Genes: MetaCyc_GHH3_2291_MONOMER

664. MNXR37417_i, EC 2.7.1.4
   H(+) + ADP + beta-D-fructofuranose 6-phosphate(2-) ⇌ keto-D-fructose + ATP  (intracellular)
   Genes: MetaCyc_GHH3_282_MONOMER

665. MNXR61610_i, EC 2.7.1.69
   sucrose + 3'-phospho-L-histidine ⇌ a [protein]-L-histidine + sugar phosphate  (intracellular)
   Genes: MetaCyc_GHH3_1431_MONOMER or MetaCyc_GHH3_2095_MONOMER or MetaCyc_GHH3_2276_MONOMER or MetaCyc_GHH3_2278_MONOMER or MetaCyc_GHH3_2373_MONOMER or MetaCyc_GHH3_2374_MONOMER or MetaCyc_GHH3_2389_MONOMER or MetaCyc_GHH3_3971_MONOMER